Sphingolipid metabolism in Bacteroides fragilis HMW 616
Subsystem of AGORA2 Bacteroides fragilis HMW 616, a genome-scale metabolic model of Bacteroides fragilis HMW 616, version 2.01. It holds 6 reactions and 45 genes.

reaction | equation | compartment | EC | gene rule | PMID
N-Acetyl-D-galactosaminyl-(N-acetylneuraminyl)-D-galactosyl-D-glucosylceramide Hydrolase | N-Acetyl-D-galactosaminyl-1,4-beta-N-acetylneuraminyl-2,3-alpha-D- galactosyl-1,4-beta-D-glucosylceramide + H2O <=> N-acetylneuraminate + GA2 | cytosol | - | HMPREF1205_RS21175 or WP_005818548.1 or HMPREF1205_RS21135 or WP_005818431.1 or HMPREF1205_RS20670 | -
(N-Acetylneuraminyl)-D-galactosyl-D-glucosylceramide hydrolase | beta-D-Galactosyl-1,4-beta-D-glucosylceramide + N-acetylneuraminate <=> alpha-N-acetylneuraminosyl-(2->3)-beta-D-galactosyl-(1->4)-beta-D-glucosylceramide(1-) + H2O | cytosol | - | HMPREF1205_RS21175 or WP_005818548.1 or HMPREF1205_RS21135 or WP_005818431.1 or HMPREF1205_RS20670 | -
beta-D-Galactosyl-1,4-beta-D-glucosylceramide galactohydrolase | beta-D-Galactosyl-1,4-beta-D-glucosylceramide + H2O <=> D-Galactose + D-glucosyl-N-acylsphingosine | cytosol | - | HMPREF1205_RS15840 or HMPREF1205_RS21150 or WP_005821981.1 or WP_005819306.1 or HMPREF1205_RS19235 or HMPREF1205_RS02220 or WP_005818305.1 or WP_005822802.1 or WP_005822187.1 or HMPREF1205_RS10320 or WP_032537731.1 or HMPREF1205_RS04980 or HMPREF1205_RS06210 or WP_005818544.1 or HMPREF1205_RS17660 or HMPREF1205_RS06815 or WP_005818536.1 or WP_005812290.1 or WP_005821313.1 or WP_005822521.1 or WP_005821879.1 or HMPREF1205_RS02960 or WP_005821136.1 or HMPREF1205_RS02375 or HMPREF1205_RS20690 or HMPREF1205_RS20710 or HMPREF1205_RS16515 or HMPREF1205_RS06810 or HMPREF1205_RS02395 or WP_005819759.1 or HMPREF1205_RS04975 or WP_005821880.1 or HMPREF1205_RS21600 or HMPREF1205_RS09630 or WP_005819549.1 or HMPREF1205_RS03470 | -
beta-D-Galactosyl-1,4-beta-D-glucosylceramide galactohydrolase | beta-D-Galactosyl-1,4-beta-D-glucosylceramide + H2O <=> beta D-Galactose + D-glucosyl-N-acylsphingosine | cytosol | - | HMPREF1205_RS15840 or HMPREF1205_RS21150 or WP_005822802.1 or WP_005818305.1 or HMPREF1205_RS02220 or HMPREF1205_RS19235 or WP_005819306.1 or WP_005821981.1 or HMPREF1205_RS17660 or HMPREF1205_RS06210 or WP_005818544.1 or HMPREF1205_RS04980 or WP_032537731.1 or WP_005822187.1 or HMPREF1205_RS10320 or HMPREF1205_RS06815 or WP_005821313.1 or WP_005818536.1 or WP_005812290.1 or HMPREF1205_RS20690 or HMPREF1205_RS20710 or WP_005821136.1 or HMPREF1205_RS02375 or HMPREF1205_RS02960 or WP_005821879.1 or WP_005822521.1 or WP_005821880.1 or HMPREF1205_RS21600 or HMPREF1205_RS09630 or HMPREF1205_RS04975 or WP_005819759.1 or HMPREF1205_RS02395 or HMPREF1205_RS16515 or HMPREF1205_RS06810 or HMPREF1205_RS03470 or WP_005819549.1 | -
Sphingomyelin Phosphodiesterase | H2O + sphingomyelin betaine => choline phosphate(1-) + N-acylsphingosine + H+ | cytosol | 3.1.4.12 | HMPREF1205_RS16305 or WP_005820756.1 or WP_005819618.1 or HMPREF1205_RS11525 | -
Sialidase, Cytosol (Neu2) | N-acetylneuraminosyl-D-galactosyl-N-acetyl-D-galactosaminyl-(N-acetylneuraminosyl)-D-galactosyl-D-glucosylceramide dianion + H2O => N-acetylneuraminate + ganglioside GM1 | cytosol | - | WP_005818548.1 or HMPREF1205_RS21175 or HMPREF1205_RS20670 or WP_005818431.1 or HMPREF1205_RS21135 | -